One subsystem of AGORA2 Clostridioides difficile ATCC 43255, a genome-scale metabolic model of Clostridioides difficile ATCC 43255, version 2.01: 20 reactions and 25 genes.

- D-Erythrose 4-phosphate + H2O + Phosphoenolpyruvate -> 2-Dehydro-3-deoxy-D-arabino-heptonate 7-phosphate + phosphate in the cytosol. 3-deoxy-D-arabino-heptulosonate 7-phosphate synthetase (EC 4.1.2.15), encoded by (UAB_RS02000000220395 or UAB_RS0203275) and unknown genes.
- 2-Dehydro-3-deoxy-D-arabino-heptonate 7-phosphate -> 3-Dehydroquinate + phosphate in the cytosol. 3-dehydroquinate synthase (EC 4.2.3.4), encoded by aroB or UAB_RS0210435.
- 3-Dehydroquinate -> 3-Dehydroshikimate + H2O in the cytosol. 3-dehydroquinate dehydratase, irreversible (EC 4.2.1.10), encoded by UAB_RS0212290.
- 3-Dehydroshikimate + H+ + NADPH <-> NADP+ + Shikimate in the cytosol. shikimate dehydrogenase (EC 1.1.1.25), encoded by UAB_RS0210455 or UAB_RS0214860 or aroE or WP_009902802.1.
- ATP + Shikimate -> ADP + H+ + Shikimate 5-phosphate in the cytosol. shikimate kinase (EC 2.7.1.71), encoded by 499175.4.1489_1.peg.
- Phosphoenolpyruvate + Shikimate 5-phosphate <-> 5-O-(1-Carboxyvinyl)-3-phosphoshikimate + phosphate in the cytosol. 3-phosphoshikimate 1-carboxyvinyltransferase (EC 2.5.1.19), encoded by 499175.4.1485.peg.
- 5-O-(1-Carboxyvinyl)-3-phosphoshikimate -> chorismate + phosphate in the cytosol. chorismate synthase (EC 4.2.3.5), encoded by 499175.4.1486_9.peg.
- chorismate -> Prephenate in the cytosol. chorismate mutase (EC 5.4.99.5), encoded by 499175.4.1487_10_13.peg or 499175.4.511_10.peg.
- L-Arogenate + Oxaloacetate <-> L-aspartate + Prephenate in the cytosol. L-arogenate:2-oxoglutarate aminotransferase (EC 2.6.1.57), encoded by 499175.4.1148_20.peg or 499175.4.1881_21.peg or 499175.4.2006_16_21.peg or 499175.4.2006_16_21.peg or 499175.4.2114_21.peg or 499175.4.2131_20.peg or 499175.4.2467_21_16.peg or 499175.4.2467_21_16.peg or 499175.4.3056_21.peg or 499175.4.3398_21.peg or 499175.4.636_21.peg.
- H+ + Prephenate -> CO2 + H2O + keto-phenylpyruvate in the cytosol. prephenate dehydratase (EC 4.2.1.51), encoded by 499175.4.1487_10_13.peg.
- CoA + Oxidized ferredoxin + H+ + keto-phenylpyruvate <-> CO2 + Reduced ferredoxin + phenylacetyl-CoA(4-) in the cytosol. indolepyruvate ferredoxin oxidoreductase (phenylpyvurate) (EC 1.2.7.8), no gene assigned.
- trans-Cinnamate + Reduced ferredoxin <-> Oxidized ferredoxin + Phenylpropanoate in the cytosol. Cinnamate reductase, no gene assigned.
- ATP + CoA + phenylacetate <-> AMP + phenylacetyl-CoA(4-) + Diphosphate in the cytosol. phenylacetate-CoA ligase (EC 6.2.1.30), no gene assigned.
- 2-Oxoglutarate + L-phenylalanine <-> L-glutamate + keto-phenylpyruvate in the cytosol. Phenylalanine Transaminase (EC 2.6.1.1, 2.6.1.42, 2.6.1.5, 2.6.1.57, 2.6.1.58, 2.6.1.9), encoded by 499175.4.1148_20.peg or 499175.4.1881_21.peg or 499175.4.2006_16_21.peg or 499175.4.2006_16_21.peg or 499175.4.2114_21.peg or 499175.4.2131_20.peg or 499175.4.2467_21_16.peg or 499175.4.2467_21_16.peg or 499175.4.3056_21.peg or 499175.4.3398_21.peg or 499175.4.636_21.peg.
- H+ + keto-phenylpyruvate -> CO2 + phenylacetaldehyde in the cytosol. Phenylpyruvate decarboxylase, encoded by WP_009897704.1.
- NAD+ + Phenyllactate <-> H+ + NADH + keto-phenylpyruvate in the cytosol. Phenyllactate oxidoreductase (EC 1.1.1.222, 1.1.1.237), no gene assigned.
- H2O + 2-Hydroxy-6-oxonona-2,4-diene-1,9-dioate -> H+ + 2-Oxopent-4-enoate + Succinate in the cytosol. 2-hydroxy-6-ketonona-2,4-dienedioic acid hydrolase (EC 3.7.1.-), encoded by UAB_RS0218420.
- H2O + 2-hydroxy-6-ketononatrienedioate -> Fumarate + H+ + 2-Oxopent-4-enoate in the cytosol. 2-hydroxy-6-ketononotrienedioate hydrolase (EC 3.7.1.14), encoded by UAB_RS0218420.
- trans-4-coumarate + H+ <-> 4-Vinylphenol + CO2 in the cytosol. phenylacrylic acid decarboxylase, encoded by WP_009897704.1.
- Phenyllactate -> trans-Cinnamate + H2O in the cytosol. Phenyllactate dehydratase, no gene assigned.

Subsystem: Phenylalanine metabolism